One subsystem of AGORA2 Staphylococcus aureus subsp aureus CIG1114, a genome-scale metabolic model of Staphylococcus aureus subsp aureus CIG1114, version 2.01: 23 reactions and 14 genes.

1. Carbamoyl-Phosphate Synthase (Glutamine-Hydrolysing), EC 6.3.5.5
   2 ATP + L-glutamine + H2O + Bicarbonate → 2 ADP + Carbamoyl phosphate + L-glutamate + 2 H+ + phosphate  (cytosol)
   Genes: 931433.3.1687_4.peg or 931433.3.1688_1.peg
   Rhea 18636; KEGG R00575; MetaNetX MNXR96485

2. aspartate carbamoyltransferase, EC 2.1.3.2
   L-aspartate + Carbamoyl phosphate → N-Carbamoyl-L-aspartate + H+ + phosphate  (cytosol)
   Genes: 931433.3.1685_5.peg
   Rhea 20016; KEGG R01397; MetaNetX MNXR96080

3. Dihydroorotase, EC 3.5.2.3
   (S)-dihydroorotate + H2O ⇌ N-Carbamoyl-L-aspartate + H+  (cytosol)
   Genes: 931433.3.1686_6.peg
   Rhea 24299; KEGG R01993; MetaNetX MNXR97428

4. CTP Synthase (Glutamine), EC 6.3.4.2
   ATP + L-glutamine + H2O + UTP → ADP + CTP + L-glutamate + 2 H+ + phosphate  (cytosol)
   Genes: 931433.3.2694_19.peg
   Rhea 26429; KEGG R00573; MetaNetX MNXR96945

5. dihydoorotic acid dehydrogenase (quinone8), EC 1.3.5.2
   (S)-dihydroorotate + Ubiquinone-8 → Orotate + Ubiquinol-8  (cytosol)
   Genes: 931433.3.451_7.peg
   MetaNetX MNXR68704

6. Orotidine-5-phosphate pyrophosphate phosphoribosyltransferase, EC 2.4.2.10
   Orotate + 5-Phospho-alpha-D-ribose 1-diphosphate → Orotidine 5-phosphate + Diphosphate  (cytosol)
   Genes: 931433.3.1690_13.peg
   MetaNetX MNXR69599

7. Orotidine-5-Phosphate Decarboxylase, EC 4.1.1.23
   H+ + Orotidine 5-phosphate → CO2 + UMP  (cytosol)
   Genes: 931433.3.1689_14.peg
   Rhea 11599; KEGG R00965; MetaNetX MNXR102190

8. dihydroorotic acid (menaquinone-8), EC 1.3.5.2
   (S)-dihydroorotate + Menaquinone 8 → Menaquinol 8 + Orotate  (cytosol)
   Genes: 931433.3.451_7.peg
   MetaNetX MNXR26702

9. Uridine Kinase (ATP:Uridine), EC 2.7.1.213, 2.7.1.48
   ATP + Uridine → ADP + H+ + UMP  (cytosol)
   Genes: DH34_RS15040
   KEGG R00964; MetaNetX MNXR105162

10. cytidine kinase (dCTP:Cytidine), EC 2.7.1.48
   Cytidine + dCTP → CMP + dCDP + H+  (cytosol)
   Genes: DH34_RS15040
   MetaNetX MNXR73903

11. cytidine kinase (dUTP:Cytidine), EC 2.7.1.48
   Cytidine + dUTP → CMP + dUDP + H+  (cytosol)
   Genes: DH34_RS15040
   MetaNetX MNXR73904

12. cytidine kinase (dATP:Cytidine), EC 2.7.1.48
   Cytidine + dATP → CMP + dADP + H+  (cytosol)
   Genes: DH34_RS15040
   MetaNetX MNXR59265

13. cytidine kinase (dGTP:Cytidine), EC 2.7.1.48
   Cytidine + dGTP → CMP + dGDP + H+  (cytosol)
   Genes: DH34_RS15040
   MetaNetX MNXR73843

14. cytidine kinase (dTTP:Cytidine), EC 2.7.1.48
   Cytidine + dTTP → CMP + dTDP + H+  (cytosol)
   Genes: DH34_RS15040
   MetaNetX MNXR73844

15. uridine kinase (GTP:Uridine), EC 2.7.1.48
   GTP + Uridine → GDP + H+ + UMP  (cytosol)
   Genes: DH34_RS15040
   KEGG R00968; MetaNetX MNXR105163

16. uridine kinase (ITP:Uridine), EC 2.7.1.48
   ITP(3-) + Uridine → H+ + IDP(3-) + UMP  (cytosol)
   Genes: DH34_RS15040
   KEGG R00970; MetaNetX MNXR105164

17. uridine kinase (UTP:Uridine), EC 2.7.1.48
   Uridine + UTP → H+ + UDP + UMP  (cytosol)
   Genes: DH34_RS15040
   MetaNetX MNXR73712

18. uridine kinase (dCTP:Uridine), EC 2.7.1.48
   dCTP + Uridine → dCDP + H+ + UMP  (cytosol)
   Genes: DH34_RS15040
   MetaNetX MNXR73895

19. uridine kinase (dUTP:Uridine), EC 2.7.1.48
   dUTP + Uridine → dUDP + H+ + UMP  (cytosol)
   Genes: DH34_RS15040
   MetaNetX MNXR73896

20. uridine kinase (dATP:Uridine), EC 2.7.1.48
   dATP + Uridine → dADP + H+ + UMP  (cytosol)
   Genes: DH34_RS15040
   MetaNetX MNXR59266

21. uridine kinase (dGTP:Uridine), EC 2.7.1.48
   dGTP + Uridine → dGDP + H+ + UMP  (cytosol)
   Genes: DH34_RS15040
   MetaNetX MNXR73814

22. uridine kinase (dTTP:Uridine), EC 2.7.1.48
   dTTP + Uridine → dTDP + H+ + UMP  (cytosol)
   Genes: DH34_RS15040
   MetaNetX MNXR73845

23. yUMP synthetase, EC 4.2.1.70
   alpha-D-Ribose 5-phosphate + uracil ⇌ H2O + Pseudouridine 5-phosphate  (cytosol)
   Genes: (DH34_RS03920 and DH34_RS12800) or (unknown gene and DH34_RS14455 and DH34_RS15785 and unknown genes and DH34_RS12400)
   MetaNetX MNXR70083

Genes: 931433.3.1685_5.peg, 931433.3.1687_4.peg, 931433.3.1688_1.peg, 931433.3.2694_19.peg, 931433.3.451_7.peg, 931433.3.1686_6.peg, 931433.3.1689_14.peg, 931433.3.1690_13.peg, DH34_RS15040, DH34_RS03920, DH34_RS12800, DH34_RS14455, DH34_RS15785, DH34_RS12400

Subsystem: Pyrimidine synthesis